A KEGG organism pathway
Organism: Burkholderia ambifaria AMMD (Prokaryotes > Bacteria > Betaproteobacteria > Burkholderia)
Projected from a reference pathway through KEGG orthologs, so not all of it need apply to this organism.

## Reaction sequence 1
Step 1: Nitrate => Nitrite. Nitrite + Acceptor + H2O <=> Nitrate + Reduced acceptor (R00798, EC 1.7.99.-). Catalysed by nitrate reductase / nitrite oxidoreductase, alpha subunit: Bamb_5711; nitrate reductase / nitrite oxidoreductase, beta subunit: Bamb_5710; nitrate reductase gamma subunit: Bamb_5708. Alternatively: Nitrate + Hydroquinone <=> Nitrite + Quinone + H2O (R09497, EC 1.7.5.1). Catalysed by nitrate reductase / nitrite oxidoreductase, alpha subunit: Bamb_5711; nitrate reductase / nitrite oxidoreductase, beta subunit: Bamb_5710; nitrate reductase gamma subunit: Bamb_5708.
Step 2: Nitrite => Ammonia. Ammonia + 3 NAD+ + 2 H2O <=> Nitrite + 3 NADH + 3 H+ (R00787, EC 1.7.1.15). Catalysed by nitrite reductase (NADH) large subunit: Bamb_3936; nitrite reductase (NADH) small subunit: Bamb_3935.

This pathway is Nitrogen cycle - Burkholderia ambifaria AMMD.
KEGG pathway bam01310
Class: Pathway map

## Modules complete in this genome
Dissimilatory nitrate reduction, nitrate => ammonia (M00530)
